Pentose phosphate pathway in an organism or community that the file does not name
Subsystem of Model Exported from COBRA Toolbox (emilpaulitz/PCM), a genome-scale metabolic model of an organism or community that the file does not name. It holds 10 reactions and 23 genes.

- H2O, water + Glucono-delta-lactone-6-phosphate => H+, proton + 6-Phospho-D-gluconate in the chloroplast. 6-Phosphogluconolactonase (EC 3.1.1.31), encoded by LOC107768136 or LOC107827206.
- Adenosine 5-triphosphate + H+, proton + D-Fructose 6-phosphate => Adenosine 5-diphosphate + Fructose 1,6-bisphosphate in the chloroplast. ATP:D-fructose-6-phosphate 1-phosphotransferase (EC 2.7.1.11), encoded by LOC107776410 or LOC107800470 or LOC107810931 or lcl_NW_015932684.1_prot_XP_016479126.1_70704.
- alpha-D-Ribose 1-phosphate <=> 2 H+, proton + D-Ribose 5-phosphate in the chloroplast. D-Ribose 1,5-phosphomutase (EC 5.4.2.2), encoded by LOC107761864 or LOC107782098 or lcl_NW_015874859.1_prot_XP_016435641.1_31580 or lcl_NW_015908324.1_prot_XP_016458416.1_52050 or lcl_NW_015908324.1_prot_XP_016458417.1_52047 or lcl_NW_015908324.1_prot_XP_016458418.1_52049 or lcl_NW_015908324.1_prot_XP_016458419.1_52046 or lcl_NW_015908324.1_prot_XP_016458420.1_52048.
- Nicotinamide adenine dinucleotide + 6-Phospho-D-gluconate <=> Nicotinamide adenine dinucleotide - reduced + CO2, carbon dioxide + Ribulose 5-phosphate in the chloroplast. 6PG dehydrogenase (EC 1.1.1.44), encoded by lcl_NW_015902459.1_prot_XP_016452492.1_46726 or lcl_NW_015919670.1_prot_XP_016468858.1_61454.
- Nicotinamide adenine dinucleotide phosphate + 6-Phospho-D-gluconate <=> Nicotinamide adenine dinucleotide phosphate - reduced + CO2, carbon dioxide + Ribulose 5-phosphate in the chloroplast. 6PG dehydrogenase (EC 1.1.1.44), encoded by lcl_NW_015902459.1_prot_XP_016452492.1_46726 or lcl_NW_015919670.1_prot_XP_016468858.1_61454.
- Nicotinamide adenine dinucleotide + 6-Phospho-D-gluconate => Nicotinamide adenine dinucleotide - reduced + CO2, carbon dioxide + Ribulose 5-phosphate in the chloroplast. 6-phospho-D-gluconate:NAD+ 2-oxidoreductase (decarboxylating) (EC 1.1.1.343, 1.1.1.351), encoded by lcl_NW_015904018.1_prot_XP_016454154.1_48208 or lcl_NW_015909747.1_prot_XP_016459872.1_53355. Evidence and GPR from Uniprot or BRENDA
- Nicotinamide adenine dinucleotide + beta-D-Glucose => Nicotinamide adenine dinucleotide - reduced + H+, proton + D-Glucono-1,5-lactone in the chloroplast. beta-D-glucose:NAD+ 1-oxoreductase (EC 1.1.1.47), encoded by lcl_NW_015830167.1_prot_XP_016504047.1_17532 or lcl_NW_015852334.1_prot_XP_016511816.1_24519 or lcl_NW_015913019.1_prot_XP_016463115.1_56267 or lcl_NW_015924611.1_prot_XP_016472939.1_65119. Evidence and GPR from Uniprot or BRENDA
- H2O, water + D-Glucono-1,5-lactone => D-Gluconic acid in the chloroplast. D-glucono-1,5-lactone lactonohydrolase (EC 3.1.1.17), no gene assigned. Evidence and GPR from Uniprot or BRENDA
- Adenosine 5-triphosphate + D-Gluconic acid => Adenosine 5-diphosphate + 2 H+, proton + 6-Phospho-D-gluconate in the chloroplast. ATP:D-gluconate 6-phosphotransferase (EC 2.7.1.12), encoded by Potri.019G048200. Evidence and GPR from Uniprot or BRENDA
- Nicotinamide adenine dinucleotide phosphate + beta-D-Glucose => Nicotinamide adenine dinucleotide phosphate - reduced + H+, proton + D-Glucono-1,5-lactone in the chloroplast. beta-D-glucose:NADP+ 1-oxoreductase (EC 1.1.1.47), encoded by lcl_NW_015830167.1_prot_XP_016504047.1_17532 or lcl_NW_015852334.1_prot_XP_016511816.1_24519 or lcl_NW_015913019.1_prot_XP_016463115.1_56267 or lcl_NW_015924611.1_prot_XP_016472939.1_65119. Evidence and GPR from Uniprot or BRENDA

Genes: LOC107776410, LOC107800470, LOC107810931, lcl_NW_015932684.1_prot_XP_016479126.1_70704, lcl_NW_015902459.1_prot_XP_016452492.1_46726, lcl_NW_015919670.1_prot_XP_016468858.1_61454, LOC107768136, LOC107827206, LOC107761864, LOC107782098, lcl_NW_015874859.1_prot_XP_016435641.1_31580, lcl_NW_015908324.1_prot_XP_016458416.1_52050, lcl_NW_015908324.1_prot_XP_016458417.1_52047, lcl_NW_015908324.1_prot_XP_016458418.1_52049, lcl_NW_015908324.1_prot_XP_016458419.1_52046, lcl_NW_015908324.1_prot_XP_016458420.1_52048, lcl_NW_015830167.1_prot_XP_016504047.1_17532, lcl_NW_015852334.1_prot_XP_016511816.1_24519, lcl_NW_015913019.1_prot_XP_016463115.1_56267, lcl_NW_015924611.1_prot_XP_016472939.1_65119, lcl_NW_015904018.1_prot_XP_016454154.1_48208, lcl_NW_015909747.1_prot_XP_016459872.1_53355, Potri.019G048200